# Carbon metabolism - Paraburkholderia tropica
KEGG pathway ptro01200
Organism: Paraburkholderia tropica (Prokaryotes > Bacteria > Betaproteobacteria > Paraburkholderia)
The steps and any description are KEGG's general ones. This genome's genes are matched to them by orthology.
Only part of this genome's gene assignments is listed here.
Class: Pathway map

## Pentose phosphate pathway (Pentose phosphate cycle) (module M00004, complete in this genome)
(1) beta-D-Glucose 6-phosphate => D-Glucono-1,5-lactone 6-phosphate. beta-D-Glucose 6-phosphate + NADP+ <=> D-Glucono-1,5-lactone 6-phosphate + NADPH + H+ (R02736, EC 1.1.1.363, 1.1.1.49). Catalysed by glucose-6-phosphate 1-dehydrogenase: zwf (G5S35_10940), zwf (G5S35_15030), G5S35_27125. Alternatively: beta-D-Glucose 6-phosphate + NAD+ <=> D-Glucono-1,5-lactone 6-phosphate + NADH + H+ (R10907, EC 1.1.1.363). Catalysed by glucose-6-phosphate 1-dehydrogenase: zwf, G5S35_27125.
(2) D-Glucono-1,5-lactone 6-phosphate => 6-Phospho-D-gluconate. D-Glucono-1,5-lactone 6-phosphate + H2O <=> 6-Phospho-D-gluconate (R02035, EC 3.1.1.31). Catalysed by 6-phosphogluconolactonase: pgl (G5S35_10945); 6-phosphogluconolactonase: G5S35_04340, G5S35_16080, G5S35_28120, G5S35_31585, G5S35_36420.
(3) 6-Phospho-D-gluconate => D-Ribulose 5-phosphate. 6-Phospho-D-gluconate + NADP+ <=> D-Ribulose 5-phosphate + CO2 + NADPH + H+ (R01528, EC 1.1.1.44). Catalysed by 6-phosphogluconate dehydrogenase: gndA (G5S35_20215). Alternatively: 6-Phospho-D-gluconate + NAD+ <=> D-Ribulose 5-phosphate + CO2 + NADH + H+ (R10221, EC 1.1.1.343). Catalysed by 6-phosphogluconate dehydrogenase: gndA.
(4) D-Ribulose 5-phosphate <=> D-Xylulose 5-phosphate (R01529, EC 5.1.3.1). Catalysed by ribulose-phosphate 3-epimerase: rpe (G5S35_12755).
(5) From the product of step 3: D-Ribulose 5-phosphate <=> D-Ribose 5-phosphate. D-Ribose 5-phosphate <=> D-Ribulose 5-phosphate (R01056, EC 5.3.1.6). Catalysed by ribose 5-phosphate isomerase A: rpiA (G5S35_08510).
(6) D-Ribose 5-phosphate + D-Xylulose 5-phosphate <=> Sedoheptulose 7-phosphate + D-Glyceraldehyde 3-phosphate. Sedoheptulose 7-phosphate + D-Glyceraldehyde 3-phosphate <=> D-Ribose 5-phosphate + D-Xylulose 5-phosphate (R01641, EC 2.2.1.1). Catalysed by transketolase: tkt (G5S35_01845), G5S35_24955, G5S35_24960, tkt (G5S35_28735), G5S35_38240, G5S35_38245.
(7) Sedoheptulose 7-phosphate + D-Glyceraldehyde 3-phosphate <=> D-Erythrose 4-phosphate + D-Fructose 6-phosphate (R08575, EC 2.2.1.2). Catalysed by transaldolase: tal (G5S35_04275).
(8) D-Erythrose 4-phosphate + D-Xylulose 5-phosphate <=> D-Fructose 6-phosphate + D-Glyceraldehyde 3-phosphate. D-Fructose 6-phosphate + D-Glyceraldehyde 3-phosphate <=> D-Erythrose 4-phosphate + D-Xylulose 5-phosphate (R01067, EC 2.2.1.1). Catalysed by transketolase: tkt, G5S35_24955, G5S35_24960, G5S35_38240, G5S35_38245.
(9) D-Fructose 6-phosphate <=> alpha-D-Glucose 6-phosphate. alpha-D-Glucose 6-phosphate <=> D-Fructose 6-phosphate (R13199, EC 5.3.1.9). Catalysed by glucose-6-phosphate isomerase: pgi (G5S35_07375); glucose-6-phosphate isomerase, archaeal: G5S35_25245.
(10) alpha-D-Glucose 6-phosphate <=> beta-D-Glucose 6-phosphate (R02739, EC 5.3.1.9). Catalysed by glucose-6-phosphate isomerase: pgi; glucose-6-phosphate isomerase, archaeal: G5S35_25245.

## Citrate cycle (TCA cycle, Krebs cycle) (module M00009, complete in this genome)
(1) Acetyl-CoA + Oxaloacetate <=> Citrate. Citrate + CoA <=> Acetyl-CoA + H2O + Oxaloacetate (R00351, EC 2.3.3.1, 2.3.3.5). Catalysed by citrate synthase: G5S35_09245, G5S35_11360, gltA (G5S35_15305), gltA (G5S35_21985), G5S35_32565, G5S35_38620; 2-methylcitrate synthase: prpC (G5S35_18660).
(2) Citrate => Isocitrate. Citrate <=> cis-Aconitate + H2O (R01325, EC 4.2.1.3). Catalysed by aconitate hydratase A / 2-methylisocitrate dehydratase: acnA (G5S35_21930). Then: Isocitrate <=> cis-Aconitate + H2O (R01900, EC 4.2.1.3). Catalysed by aconitate hydratase A / 2-methylisocitrate dehydratase: acnA. Alternatively: Citrate <=> Isocitrate (R01324, EC 4.2.1.3). Catalysed by aconitate hydratase A / 2-methylisocitrate dehydratase: acnA.
(3) Isocitrate => 2-Oxoglutarate. Isocitrate + NADP+ <=> Oxalosuccinate + NADPH + H+ (R01899, EC 1.1.1.42). Catalysed by isocitrate dehydrogenase: icd (G5S35_11280), G5S35_31920. Then: Oxalosuccinate <=> 2-Oxoglutarate + CO2 (R00268, EC 1.1.1.42). Catalysed by isocitrate dehydrogenase: icd, G5S35_31920. Alternatively: Isocitrate + NADP+ <=> 2-Oxoglutarate + CO2 + NADPH + H+ (R00267, EC 1.1.1.42). Catalysed by isocitrate dehydrogenase: icd, G5S35_31920.
(4) 2-Oxoglutarate + Enzyme N6-(lipoyl)lysine => [Dihydrolipoyllysine-residue succinyltransferase] S-succinyldihydrolipoyllysine. 2-Oxoglutarate + Thiamin diphosphate <=> 3-Carboxy-1-hydroxypropyl-ThPP + CO2 (R00621, EC 1.2.4.2). Catalysed by 2-oxoglutarate dehydrogenase E1 component: G5S35_08755. Then: 3-Carboxy-1-hydroxypropyl-ThPP + Enzyme N6-(lipoyl)lysine <=> [Dihydrolipoyllysine-residue succinyltransferase] S-succinyldihydrolipoyllysine + Thiamin diphosphate (R03316, EC 1.2.4.2). Catalysed by 2-oxoglutarate dehydrogenase E1 component: G5S35_08755. Alternatively: 2-Oxoglutarate + Enzyme N6-(lipoyl)lysine <=> [Dihydrolipoyllysine-residue succinyltransferase] S-succinyldihydrolipoyllysine + CO2 (R01700, EC 1.2.4.2). Catalysed by 2-oxoglutarate dehydrogenase E1 component: G5S35_08755.
(5) [Dihydrolipoyllysine-residue succinyltransferase] S-succinyldihydrolipoyllysine => Succinyl-CoA + Enzyme N6-(dihydrolipoyl)lysine. Succinyl-CoA + Enzyme N6-(dihydrolipoyl)lysine <=> CoA + [Dihydrolipoyllysine-residue succinyltransferase] S-succinyldihydrolipoyllysine (R02570, EC 2.3.1.61). Catalysed by 2-oxoglutarate dehydrogenase E2 component (dihydrolipoamide succinyltransferase): odhB (G5S35_08750).
(6) Enzyme N6-(dihydrolipoyl)lysine => Enzyme N6-(lipoyl)lysine. Enzyme N6-(dihydrolipoyl)lysine + NAD+ <=> Enzyme N6-(lipoyl)lysine + NADH + H+ (R07618, EC 1.8.1.4). Catalysed by dihydrolipoyl dehydrogenase: lpdA (G5S35_05805), lpdA (G5S35_08745).
(7) Succinyl-CoA <=> Succinate. ATP + Succinate + CoA <=> ADP + Orthophosphate + Succinyl-CoA (R00405, EC 6.2.1.5). Catalysed by succinyl-CoA synthetase alpha subunit: sucD (G5S35_11930); succinyl-CoA synthetase beta subunit: sucC (G5S35_11935). Alternatively: Succinyl-CoA + Acetate <=> Acetyl-CoA + Succinate (R10343, EC 2.8.3.18). Catalysed by succinyl-CoA:acetate CoA-transferase: G5S35_19065.
(8) Succinate <=> Fumarate. Quinone + Succinate <=> Hydroquinone + Fumarate (R02164, EC 1.3.5.1). Catalysed by succinate dehydrogenase flavoprotein subunit: G5S35_21970, G5S35_23990; succinate dehydrogenase iron-sulfur subunit: G5S35_21975, G5S35_23995; succinate dehydrogenase cytochrome b subunit: sdhC (G5S35_21960), sdhC (G5S35_23980); succinate dehydrogenase membrane anchor subunit: sdhD (G5S35_21965), sdhD (G5S35_23985).
(9) Fumarate <=> (S)-Malate. (S)-Malate <=> Fumarate + H2O (R01082, EC 4.2.1.2). Catalysed by fumarate hydratase, class I: G5S35_09450; fumarate hydratase, class II: fumC (G5S35_10190).
(10) (S)-Malate => Oxaloacetate. (S)-Malate + NAD+ <=> Oxaloacetate + NADH + H+ (R00342, EC 1.1.1.37). Catalysed by malate dehydrogenase: G5S35_21950. Alternatively: (S)-Malate + Quinone <=> Oxaloacetate + Hydroquinone (R00361, EC 1.1.5.4). Catalysed by malate dehydrogenase (quinone): mqo (G5S35_23970).

## Methylcitrate cycle (module M00982, complete in this genome)
(1) Oxaloacetate + Propanoyl-CoA <=> 2-Methylcitrate. 2-Methylcitrate + CoA <=> Propanoyl-CoA + Oxaloacetate + H2O (R00931, EC 2.3.3.5). Catalysed by 2-methylcitrate synthase: prpC.
(2) 2-Methylcitrate => 2-Methyl-trans-aconitate. 2-Methylcitrate <=> 2-Methyl-trans-aconitate + H2O (R11263, EC 4.2.1.117). Catalysed by 2-methylcitrate dehydratase (2-methyl-trans-aconitate forming): acnD (G5S35_18665).
(3) 2-Methyl-trans-aconitate <=> (Z)-But-2-ene-1,2,3-tricarboxylate (R11264, EC 5.3.3.-). Catalysed by 2-methylaconitate isomerase: prpF (G5S35_18670).
  Alternative to steps 2-3: 2-Methylcitrate => (Z)-But-2-ene-1,2,3-tricarboxylate. 2-Methylcitrate <=> (Z)-But-2-ene-1,2,3-tricarboxylate + H2O (R04424, EC 4.2.1.79). Catalysed by 2-methylcitrate dehydratase: G5S35_21935.
(4) (Z)-But-2-ene-1,2,3-tricarboxylate <=> (2S,3R)-3-Hydroxybutane-1,2,3-tricarboxylate. (2S,3R)-3-Hydroxybutane-1,2,3-tricarboxylate <=> (Z)-But-2-ene-1,2,3-tricarboxylate + H2O (R04425, EC 4.2.1.99). Catalysed by aconitate hydratase A / 2-methylisocitrate dehydratase: acnA.
(5) (2S,3R)-3-Hydroxybutane-1,2,3-tricarboxylate <=> Succinate. (2S,3R)-3-Hydroxybutane-1,2,3-tricarboxylate <=> Pyruvate + Succinate (R00409, EC 4.1.3.30). Catalysed by isocitrate/methylisocitrate lyase: aceA (G5S35_06340), G5S35_16575; methylisocitrate lyase: prpB (G5S35_18655).
(6) Succinate <=> Fumarate. Reaction R02164 (G5S35_21970, G5S35_23990, G5S35_21975, G5S35_23995, sdhC, sdhD), as in step 8 of module M00009.
(7) Fumarate <=> (S)-Malate. Reaction R01082 (G5S35_09450, fumC), as in step 9 of module M00009.
(8) (S)-Malate => Oxaloacetate. Reaction R00342 (G5S35_21950), as in step 10 of module M00009. Alternatively: Reaction R00361 (mqo), as in step 10 of module M00009.

## Glycolysis, core module involving three-carbon compounds (module M00002, complete in this genome)
(1) Glycerone phosphate <=> D-Glyceraldehyde 3-phosphate. D-Glyceraldehyde 3-phosphate <=> Glycerone phosphate (R01015, EC 5.3.1.1). Catalysed by triosephosphate isomerase (TIM): G5S35_04815.
(2) D-Glyceraldehyde 3-phosphate <=> 3-Phospho-D-glyceroyl phosphate. D-Glyceraldehyde 3-phosphate + Orthophosphate + NAD+ <=> 3-Phospho-D-glyceroyl phosphate + NADH + H+ (R01061, EC 1.2.1.12). Catalysed by glyceraldehyde 3-phosphate dehydrogenase (phosphorylating): gap (G5S35_01850).
(3) 3-Phospho-D-glyceroyl phosphate <=> 3-Phospho-D-glycerate. ATP + 3-Phospho-D-glycerate <=> ADP + 3-Phospho-D-glyceroyl phosphate (R01512, EC 2.7.2.3). Catalysed by phosphoglycerate kinase: G5S35_11870.
(4) 3-Phospho-D-glycerate <=> 2-Phospho-D-glycerate. 2-Phospho-D-glycerate <=> 3-Phospho-D-glycerate (R01518, EC 5.4.2.11). Catalysed by 2,3-bisphosphoglycerate-dependent phosphoglycerate mutase: gpmA (G5S35_01235); 2,3-bisphosphoglycerate-dependent phosphoglycerate mutase: G5S35_02035.
(5) 2-Phospho-D-glycerate <=> Phosphoenolpyruvate. 2-Phospho-D-glycerate <=> Phosphoenolpyruvate + H2O (R00658, EC 4.2.1.11). Catalysed by enolase 1/2/3: eno (G5S35_05950).
(6) Phosphoenolpyruvate => Pyruvate. ATP + Pyruvate <=> ADP + Phosphoenolpyruvate (R00200, EC 2.7.1.40). Catalysed by pyruvate kinase: pyk (G5S35_11860).

## Glyoxylate cycle (module M00012, complete in this genome)
(1) Acetyl-CoA + Oxaloacetate <=> Citrate. Reaction R00351 (G5S35_09245, G5S35_11360, gltA, G5S35_32565, G5S35_38620, prpC), as in step 1 of module M00009.
(2) Citrate => cis-Aconitate. Reaction R01325 (acnA), as in step 2 of module M00009.
(3) cis-Aconitate => Isocitrate. Reaction R01900 (acnA), as in step 2 of module M00009.
(4) Isocitrate => Glyoxylate. Isocitrate <=> Succinate + Glyoxylate (R00479, EC 4.1.3.1). Catalysed by isocitrate/methylisocitrate lyase: aceA, G5S35_16575.
(5) Acetyl-CoA + Glyoxylate => (S)-Malate. (S)-Malate + CoA <=> Acetyl-CoA + H2O + Glyoxylate (R00472, EC 2.3.3.9). Catalysed by malate synthase: G5S35_06320. Alternatively: L-Malyl-CoA <=> Acetyl-CoA + Glyoxylate (R00473, EC 4.1.3.24). Catalysed by malyl-CoA/(S)-citramalyl-CoA lyase: G5S35_34875. Then: L-Malyl-CoA + H2O <=> (S)-Malate + CoA (R10612).
(6) (S)-Malate <=> Oxaloacetate. Reaction R00342 (G5S35_21950), as in step 10 of module M00009.

## Entner-Doudoroff pathway, glucose-6P => glyceraldehyde-3P + pyruvate (module M00008, complete in this genome)
(1) beta-D-Glucose 6-phosphate => D-Glucono-1,5-lactone 6-phosphate. Reaction R02736 (zwf, G5S35_27125), as in step 1 of module M00004.
(2) D-Glucono-1,5-lactone 6-phosphate => 6-Phospho-D-gluconate. Reaction R02035 (pgl, G5S35_04340, G5S35_16080, G5S35_28120, G5S35_31585, G5S35_36420), as in step 2 of module M00004.
(3) 6-Phospho-D-gluconate => 2-Dehydro-3-deoxy-6-phospho-D-gluconate. 6-Phospho-D-gluconate <=> 2-Dehydro-3-deoxy-6-phospho-D-gluconate + H2O (R02036, EC 4.2.1.12). Catalysed by phosphogluconate dehydratase: G5S35_01920.
(4) 2-Dehydro-3-deoxy-6-phospho-D-gluconate <=> D-Glyceraldehyde 3-phosphate + Pyruvate (R05605, EC 4.1.2.14). Catalysed by 2-dehydro-3-deoxyphosphogluconate aldolase / (4S)-4-hydroxy-2-oxoglutarate aldolase: eda (G5S35_01925).

## Glycine cleavage system (module M00621, complete in this genome)
(1) Glycine + Lipoylprotein <=> [Protein]-S8-aminomethyldihydrolipoyllysine + CO2 (R03425, EC 1.4.4.2). Catalysed by glycine cleavage system P protein (glycine dehydrogenase): gcvP (G5S35_14345).
(2) [Protein]-S8-aminomethyldihydrolipoyllysine + Tetrahydrofolate <=> Dihydrolipoylprotein + 5,10-Methylenetetrahydrofolate + Ammonia (R04125, EC 2.1.2.10). Catalysed by glycine cleavage system T protein (aminomethyltransferase): gcvT (G5S35_14335).
(3) Dihydrolipoylprotein => Lipoylprotein. Dihydrolipoylprotein + NAD+ <=> Lipoylprotein + NADH + H+ (R03815, EC 1.8.1.4). Catalysed by dihydrolipoyl dehydrogenase: lpdA.
(4) From the substrate of step 2: Glycine + Tetrahydrofolate => Ammonia + 5,10-Methylenetetrahydrofolate. Glycine + Tetrahydrofolate + NAD+ <=> 5,10-Methylenetetrahydrofolate + Ammonia + CO2 + NADH + H+ (R01221, EC 1.4.1.27). Catalysed by glycine cleavage system P protein (glycine dehydrogenase): gcvP; dihydrolipoyl dehydrogenase: lpdA; glycine cleavage system T protein (aminomethyltransferase): gcvT; glycine cleavage system H protein: gcvH (G5S35_14340).

## Serine biosynthesis, glycerate-3P => serine (module M00020, complete in this genome)
(1) 3-Phospho-D-glycerate => 3-Phosphonooxypyruvate. 3-Phospho-D-glycerate + NAD+ <=> 3-Phosphonooxypyruvate + NADH + H+ (R01513, EC 1.1.1.95). Catalysed by D-3-phosphoglycerate dehydrogenase / 2-oxoglutarate reductase: G5S35_00090, G5S35_23870, G5S35_31520, G5S35_34160.
(2) 3-Phosphonooxypyruvate => O-Phospho-L-serine. O-Phospho-L-serine + 2-Oxoglutarate <=> 3-Phosphonooxypyruvate + L-Glutamate (R04173, EC 2.6.1.52). Catalysed by phosphoserine aminotransferase: serC (G5S35_10480), serC (G5S35_24280).
(3) O-Phospho-L-serine => L-Serine. O-Phospho-L-serine + H2O <=> L-Serine + Orthophosphate (R00582, EC 3.1.3.3). Catalysed by phosphoserine phosphatase: serB (G5S35_07575).

## Phosphate acetyltransferase-acetate kinase pathway, acetyl-CoA => acetate (module M00579, complete in this genome)
(1) Acetyl-CoA <=> Acetyl phosphate. Acetyl-CoA + Orthophosphate <=> CoA + Acetyl phosphate (R00230, EC 2.3.1.8). Catalysed by phosphate acetyltransferase: G5S35_00795.
(2) Acetyl phosphate <=> Acetate. ATP + Acetate <=> ADP + Acetyl phosphate (R00315, EC 2.7.2.1). Catalysed by acetate kinase: G5S35_00790.

## Reductive pentose phosphate cycle (Calvin cycle) (module M00165, partly present)
(1) CO2 + D-Ribulose 1,5-bisphosphate => 3-Phospho-D-glycerate. Reaction R00024.
(2) 3-Phospho-D-glycerate <=> 3-Phospho-D-glyceroyl phosphate. Reaction R01512 (G5S35_11870), as in step 3 of module M00002.
(3) 3-Phospho-D-glyceroyl phosphate <=> D-Glyceraldehyde 3-phosphate. Reaction R01061 (gap), as in step 2 of module M00002.
(4) D-Glyceraldehyde 3-phosphate <=> Glycerone phosphate. Reaction R01015 (G5S35_04815), as in step 1 of module M00002.
(5) D-Glyceraldehyde 3-phosphate + Glycerone phosphate <=> D-Fructose 1,6-bisphosphate. D-Fructose 1,6-bisphosphate <=> Glycerone phosphate + D-Glyceraldehyde 3-phosphate (R01068, EC 4.1.2.13). Catalysed by fructose-bisphosphate aldolase, class I: G5S35_15840; fructose-bisphosphate aldolase, class II: G5S35_11855.
(6) D-Fructose 1,6-bisphosphate => D-Fructose 6-phosphate. D-Fructose 1,6-bisphosphate + H2O <=> D-Fructose 6-phosphate + Orthophosphate (R00762, EC 3.1.3.11). Catalysed by fructose-1,6-bisphosphatase I: G5S35_10645.
(7) D-Fructose 6-phosphate + D-Glyceraldehyde 3-phosphate <=> D-Erythrose 4-phosphate + D-Xylulose 5-phosphate. Reaction R01067 (tkt, G5S35_24955, G5S35_24960, G5S35_38240, G5S35_38245), as in step 8 of module M00004.
(8) D-Erythrose 4-phosphate + Glycerone phosphate => Sedoheptulose 1,7-bisphosphate. Sedoheptulose 1,7-bisphosphate <=> Glycerone phosphate + D-Erythrose 4-phosphate (R01829, EC 4.1.2.13). Catalysed by fructose-bisphosphate aldolase, class I: G5S35_15840; fructose-bisphosphate aldolase, class II: G5S35_11855.
(9) From the product of step 7: D-Erythrose 4-phosphate + D-Fructose 6-phosphate <=> Sedoheptulose 7-phosphate + D-Glyceraldehyde 3-phosphate. Reaction R08575 (tal), as in step 7 of module M00004.
(10) From the product of step 8: Sedoheptulose 1,7-bisphosphate => Sedoheptulose 7-phosphate. Reaction R01845.
(11) Sedoheptulose 7-phosphate + D-Glyceraldehyde 3-phosphate <=> D-Ribose 5-phosphate + D-Xylulose 5-phosphate. Reaction R01641 (tkt, G5S35_24955, G5S35_24960, G5S35_38240, G5S35_38245), as in step 6 of module M00004.
(12) D-Ribose 5-phosphate <=> D-Ribulose 5-phosphate. Reaction R01056 (rpiA), as in step 5 of module M00004.
(13) From the product of step 11: D-Xylulose 5-phosphate <=> D-Ribulose 5-phosphate. Reaction R01529 (rpe), as in step 4 of module M00004.
(14) D-Ribulose 5-phosphate => D-Ribulose 1,5-bisphosphate. Reaction R01523.

## Glycolysis (Embden-Meyerhof pathway), glucose => pyruvate (module M00001, partly present)
(1) alpha-D-Glucose => alpha-D-Glucose 6-phosphate. ATP + alpha-D-Glucose <=> ADP + alpha-D-Glucose 6-phosphate (R01786, EC 2.7.1.2). Catalysed by glucokinase: G5S35_10950. Alternatively: Polyphosphate + alpha-D-Glucose <=> Polyphosphate + alpha-D-Glucose 6-phosphate (R02189, EC 2.7.1.63). Catalysed by polyphosphate glucokinase: G5S35_27130.
(2) alpha-D-Glucose 6-phosphate <=> D-Fructose 6-phosphate. Reaction R13199 (pgi, G5S35_25245), as in step 9 of module M00004.
(3) D-Fructose 6-phosphate => D-Fructose 1,6-bisphosphate. Reaction R00756 or R05805.
(4) D-Fructose 1,6-bisphosphate <=> Glycerone phosphate + D-Glyceraldehyde 3-phosphate. Reaction R01068 (G5S35_15840, G5S35_11855), as in step 5 of module M00165.
(5) Glycerone phosphate <=> D-Glyceraldehyde 3-phosphate. Reaction R01015 (G5S35_04815), as in step 1 of module M00002.
(6) D-Glyceraldehyde 3-phosphate <=> 3-Phospho-D-glyceroyl phosphate. Reaction R01061 (gap), as in step 2 of module M00002.
(7) 3-Phospho-D-glyceroyl phosphate <=> 3-Phospho-D-glycerate. Reaction R01512 (G5S35_11870), as in step 3 of module M00002.
(8) 3-Phospho-D-glycerate <=> 2-Phospho-D-glycerate. Reaction R01518 (gpmA, G5S35_02035), as in step 4 of module M00002.
(9) 2-Phospho-D-glycerate <=> Phosphoenolpyruvate. Reaction R00658 (eno), as in step 5 of module M00002.
(10) Phosphoenolpyruvate => Pyruvate. Reaction R00200 (pyk), as in step 6 of module M00002.

## Formaldehyde assimilation, serine pathway (module M00346, partly present)
(1) Glycine => L-Serine. 5,10-Methylenetetrahydrofolate + Glycine + H2O <=> Tetrahydrofolate + L-Serine (R00945, EC 2.1.2.1). Catalysed by glycine hydroxymethyltransferase: G5S35_11530, G5S35_22665, G5S35_28875.
(2) L-Serine => Hydroxypyruvate. L-Serine + Glyoxylate <=> Hydroxypyruvate + Glycine (R00588, EC 2.6.1.45). Catalysed by alanine-glyoxylate transaminase / serine-glyoxylate transaminase / serine-pyruvate transaminase: G5S35_35225.
(3) Hydroxypyruvate => D-Glycerate. D-Glycerate + NAD+ <=> Hydroxypyruvate + NADH + H+ (R01388, EC 1.1.1.29). Catalysed by glycerate dehydrogenase: G5S35_17105.
(4) D-Glycerate => 2-Phospho-D-glycerate. Reaction R08572.
(5) 2-Phospho-D-glycerate <=> Phosphoenolpyruvate. Reaction R00658 (eno), as in step 5 of module M00002.
(6) Phosphoenolpyruvate => Oxaloacetate. Orthophosphate + Oxaloacetate <=> H2O + Phosphoenolpyruvate + CO2 (R00345, EC 4.1.1.31). Catalysed by phosphoenolpyruvate carboxylase: ppc (G5S35_03665).
(7) Oxaloacetate <=> (S)-Malate. Reaction R00342 (G5S35_21950), as in step 10 of module M00009.
(8) (S)-Malate => L-Malyl-CoA. Reaction R01256.
(9) L-Malyl-CoA <=> Glyoxylate. Reaction R00473 (G5S35_34875), as in step 5 of module M00012.
(10) Glyoxylate => Glycine. Reaction R00588 (G5S35_35225), as in step 2 of module M00346.

## Photorespiration (module M00532, partly present)
(1) D-Ribulose 1,5-bisphosphate => 2-Phosphoglycolate + 3-Phospho-D-glycerate. Reaction R03140.
(2) 2-Phosphoglycolate => Glycolate. Reaction R01334.
(3) Glycolate + Oxygen => Glyoxylate + Hydrogen peroxide. Reaction R00475.
(4) Hydrogen peroxide => Oxygen. 2 Hydrogen peroxide <=> Oxygen + 2 H2O (R00009, EC 1.11.1.6). Catalysed by catalase: G5S35_02225, G5S35_14955, G5S35_17915, G5S35_24150, G5S35_30565, katE (G5S35_31495).
(5) From the product of step 3: Glyoxylate + L-Glutamate => 2-Oxoglutarate + Glycine. Glycine + 2-Oxoglutarate <=> Glyoxylate + L-Glutamate (R00372, EC 2.6.1.44). Catalysed by alanine-glyoxylate transaminase / serine-glyoxylate transaminase / serine-pyruvate transaminase: G5S35_35225.
  Alternative to step 5: Glyoxylate => Glycine. L-Alanine + Glyoxylate <=> Pyruvate + Glycine (R00369, EC 2.6.1.44). Catalysed by alanine-glyoxylate transaminase / serine-glyoxylate transaminase / serine-pyruvate transaminase: G5S35_35225.
(6) Glycine => L-Serine. Reaction R00945 (G5S35_11530, G5S35_22665, G5S35_28875), as in step 1 of module M00346.
(7) L-Serine + Glyoxylate => Hydroxypyruvate + Glycine. Reaction R00588 (G5S35_35225), as in step 2 of module M00346.
(8) Hydroxypyruvate => D-Glycerate. Reaction R01388 (G5S35_17105), as in step 3 of module M00346.
(9) D-Glycerate => 3-Phospho-D-glycerate. Reaction R01514.
(10) From the product of step 7: Glycine => Ammonia. Reaction R01221 (gcvP, lpdA, gcvT, gcvH), as in step 4 of module M00621.

## Further reactions
  Acetyl-CoA => Malonyl-CoA. ATP + Acetyl-CoA + HCO3- <=> ADP + Orthophosphate + Malonyl-CoA (R00742, EC 6.4.1.2). Catalysed by acetyl-CoA carboxylase, biotin carboxylase subunit: accC (G5S35_12400), G5S35_32700; acetyl-CoA carboxylase carboxyl transferase subunit alpha: G5S35_06205; acetyl-CoA carboxylase carboxyl transferase subunit beta: G5S35_22085; acetyl-CoA carboxylase biotin carboxyl carrier protein: G5S35_12395, G5S35_32695.
  (R)-Methylmalonyl-CoA <=> Succinyl-CoA (R00833, EC 5.4.99.2). Catalysed by methylmalonyl-CoA mutase: scpA (G5S35_33230).
  Propanoyl-CoA <=> L-erythro-3-Methylmalyl-CoA. Propanoyl-CoA + Glyoxylate <=> L-erythro-3-Methylmalyl-CoA (R00934, EC 4.1.3.24). Catalysed by malyl-CoA/(S)-citramalyl-CoA lyase: G5S35_34875.
  3-Methylfumaryl-CoA => (3S)-Citramalyl-CoA. 3-Methylfumaryl-CoA + H2O <=> (3S)-Citramalyl-CoA (R09282, EC 4.2.1.153). Catalysed by 3-methylfumaryl-CoA hydratase: G5S35_09240, G5S35_27045.
  (3S)-Citramalyl-CoA <=> Acetyl-CoA + Pyruvate (R00237, EC 4.1.3.25). Catalysed by malyl-CoA/(S)-citramalyl-CoA lyase: G5S35_34875.
  Crotonoyl-CoA <=> (S)-3-Hydroxybutanoyl-CoA. (S)-3-Hydroxybutanoyl-CoA <=> Crotonoyl-CoA + H2O (R03026, EC 4.2.1.150). Catalysed by short-chain-enoyl-CoA hydratase: G5S35_35240.
  (S)-3-Hydroxybutanoyl-CoA <=> Acetoacetyl-CoA. (S)-3-Hydroxybutanoyl-CoA + NAD+ <=> Acetoacetyl-CoA + NADH + H+ (R01975, EC 1.1.1.35). Catalysed by 3-hydroxyacyl-CoA dehydrogenase: G5S35_07320, G5S35_12260, G5S35_19570.
  Acetoacetyl-CoA <=> Acetyl-CoA. 2 Acetyl-CoA <=> CoA + Acetoacetyl-CoA (R00238, EC 2.3.1.16, 2.3.1.9). Catalysed by acetyl-CoA C-acetyltransferase: G5S35_07310, G5S35_07620, G5S35_09270, G5S35_10870, G5S35_21375, G5S35_26915, G5S35_36370.
  Pyruvate => Phosphoenolpyruvate. ATP + Pyruvate + H2O <=> AMP + Phosphoenolpyruvate + Orthophosphate (R00199, EC 2.7.9.2). Catalysed by pyruvate, water dikinase: ppsA (G5S35_06575), ppsA (G5S35_28525).
  Acetoacetyl-CoA <=> (R)-3-Hydroxybutanoyl-CoA. (R)-3-Hydroxybutanoyl-CoA + NADP+ <=> Acetoacetyl-CoA + NADPH + H+ (R01977, EC 1.1.1.36). Catalysed by acetoacetyl-CoA reductase: G5S35_07615, phbB (G5S35_15545), phbB (G5S35_26910).
  Acetate => Acetyl-CoA. ATP + Acetate + CoA <=> AMP + Diphosphate + Acetyl-CoA (R00235, EC 6.2.1.1). Catalysed by acetyl-CoA synthetase: acs (G5S35_09435), G5S35_19650.
  10-Formyltetrahydrofolate => 5,10-Methenyltetrahydrofolate. 5,10-Methenyltetrahydrofolate + H2O <=> 10-Formyltetrahydrofolate + H+ (R01655, EC 3.5.4.9). Catalysed by methylenetetrahydrofolate dehydrogenase (NADP+) / methenyltetrahydrofolate cyclohydrolase: folD (G5S35_05780).
  5,10-Methenyltetrahydrofolate => 5,10-Methylenetetrahydrofolate. 5,10-Methylenetetrahydrofolate + NADP+ <=> 5,10-Methenyltetrahydrofolate + NADPH (R01220, EC 1.5.1.5). Catalysed by methylenetetrahydrofolate dehydrogenase (NADP+) / methenyltetrahydrofolate cyclohydrolase: folD.
  5,10-Methylenetetrahydrofolate => 5-Methyltetrahydrofolate. 5-Methyltetrahydrofolate + NAD+ <=> 5,10-Methylenetetrahydrofolate + NADH + H+ (R07168, EC 1.5.1.54). Catalysed by methylenetetrahydrofolate reductase (NADH): metF (G5S35_13820).
  3-Oxopropanoate => Acetyl-CoA. 3-Oxopropanoate + CoA + NAD+ <=> Acetyl-CoA + CO2 + NADH + H+ (R00705, EC 1.2.1.18, 1.2.1.27). Catalysed by malonate-semialdehyde dehydrogenase (acetylating) / methylmalonate-semialdehyde dehydrogenase: G5S35_14525, G5S35_17250, G5S35_27415.
  3-Oxopropanoate => Acetyl-CoA. 3-Oxopropanoate + CoA + NADP+ <=> Acetyl-CoA + CO2 + NADPH + H+ (R00706, EC 1.2.1.18). Catalysed by malonate-semialdehyde dehydrogenase (acetylating) / methylmalonate-semialdehyde dehydrogenase: G5S35_14525, G5S35_17250, G5S35_27415.
  2-Dehydro-3-deoxy-D-gluconate => 2-Dehydro-3-deoxy-6-phospho-D-gluconate. ATP + 2-Dehydro-3-deoxy-D-gluconate <=> ADP + 2-Dehydro-3-deoxy-6-phospho-D-gluconate (R01541, EC 2.7.1.45). Catalysed by 2-dehydro-3-deoxygluconokinase: G5S35_06930, G5S35_07600, G5S35_23860.
  (S)-Malate <=> Pyruvate + CO2. (S)-Malate + NADP+ <=> Pyruvate + CO2 + NADPH + H+ (R00216, EC 1.1.1.40). Catalysed by malate dehydrogenase (oxaloacetate-decarboxylating)(NADP+): G5S35_01815, G5S35_13605, G5S35_22990.
  L-Serine => O-Acetyl-L-serine. L-Serine + Acetyl-CoA <=> O-Acetyl-L-serine + CoA (R00586, EC 2.3.1.30). Catalysed by serine O-acetyltransferase: cysE (G5S35_06170), G5S35_16310, G5S35_28370.
  D-Ribose 5-phosphate <=> 5-Phospho-alpha-D-ribose 1-diphosphate. ATP + D-Ribose 5-phosphate <=> AMP + 5-Phospho-alpha-D-ribose 1-diphosphate (R01049, EC 2.7.6.1). Catalysed by ribose-phosphate pyrophosphokinase: G5S35_01475.
  2-Oxoglutarate <=> L-Glutamate. L-Glutamate + NADP+ + H2O <=> 2-Oxoglutarate + Ammonia + NADPH + H+ (R00248, EC 1.4.1.3). Catalysed by glutamate dehydrogenase (NAD(P)+): G5S35_01955.
  Pyruvate => Acetyl-CoA. Pyruvate + CoA + NAD+ <=> Acetyl-CoA + CO2 + NADH + H+ (R00209, EC 1.2.1.104). Catalysed by pyruvate dehydrogenase E1 component: aceE (G5S35_05795); dihydrolipoyl dehydrogenase: lpdA; pyruvate dehydrogenase E2 component (dihydrolipoyllysine-residue acetyltransferase): aceF (G5S35_05800), G5S35_07760.
  Crotonoyl-CoA => Butanoyl-CoA. Butanoyl-CoA + NAD+ <=> Crotonoyl-CoA + NADH + H+ (R01171, EC 1.3.1.44). Catalysed by enoyl-[acyl-carrier protein] reductase / trans-2-enoyl-CoA reductase (NAD+): G5S35_34035.
  (S)-3-Hydroxybutanoyl-CoA <=> Acetoacetyl-CoA. (S)-3-Hydroxybutanoyl-CoA + NADP+ <=> Acetoacetyl-CoA + NADPH + H+ (R01976, EC 1.1.1.157). Catalysed by 3-hydroxybutyryl-CoA dehydrogenase: G5S35_05460, G5S35_24200.
  2-Oxoglutarate => Succinyl-CoA. 2-Oxoglutarate + CoA + NAD+ <=> Succinyl-CoA + CO2 + NADH + H+ (R08549, EC 1.2.1.105). Catalysed by 2-oxoglutarate dehydrogenase E1 component: G5S35_08755; dihydrolipoyl dehydrogenase: lpdA; 2-oxoglutarate dehydrogenase E2 component (dihydrolipoamide succinyltransferase): odhB.
  alpha-D-Glucose 6-phosphate <=> beta-D-Fructose 6-phosphate (R02740, EC 5.3.1.9). Catalysed by glucose-6-phosphate isomerase: pgi; glucose-6-phosphate isomerase, archaeal: G5S35_25245.
  L-Serine => Ammonia + Pyruvate. L-Serine <=> Pyruvate + Ammonia (R00220, EC 4.3.1.17, 4.3.1.19). Catalysed by L-serine dehydratase: G5S35_14355, G5S35_22625; threonine dehydratase: G5S35_07510, ilvA (G5S35_12340), G5S35_24235, ilvA (G5S35_33485).
  Ammonia => Carbamoyl phosphate. ATP + Ammonia + HCO3- <=> ADP + Carbamoyl phosphate + H2O (R00150, EC 2.7.2.2). Catalysed by carbamate kinase: arcC (G5S35_29935).
  Formate => CO2. Formate + NAD+ <=> H+ + CO2 + NADH (R00519, EC 1.17.1.9). Catalysed by formate dehydrogenase: G5S35_21410; formate dehydrogenase major subunit: fdhF (G5S35_10535), fdnG (G5S35_18385); formate dehydrogenase iron-sulfur subunit: G5S35_10530, fdxH (G5S35_18380); formate dehydrogenase subunit delta: G5S35_10540; formate dehydrogenase subunit gamma: G5S35_10525, G5S35_18375.
  D-Gluconic acid => 6-Phospho-D-gluconate. ATP + D-Gluconic acid <=> ADP + 6-Phospho-D-gluconate (R01737, EC 2.7.1.12). Catalysed by gluconokinase: G5S35_01935.
  Formaldehyde => Formate. S-Formylglutathione + H2O <=> Formate + Glutathione (R00527, EC 3.1.2.12). Catalysed by S-formylglutathione hydrolase: fghA (G5S35_11720).
  Formaldehyde => Formate. Formaldehyde + NAD+ + H2O <=> Formate + NADH + H+ (R00604, EC 1.2.1.46). Catalysed by glutathione-independent formaldehyde dehydrogenase: fdhA (G5S35_22655).
  Formaldehyde => Formate. S-(Hydroxymethyl)glutathione + NAD+ <=> S-Formylglutathione + NADH + H+ (R06983, EC 1.1.1.284). Catalysed by S-(hydroxymethyl)glutathione dehydrogenase / alcohol dehydrogenase: G5S35_27515.
  Formamide => Formate + Ammonia. Formamide + H2O <=> Formate + Ammonia (R00524, EC 3.5.1.49). Catalysed by formamidase: G5S35_16535, G5S35_26650.
  D-Glucono-1,5-lactone => D-Gluconic acid. D-Glucono-1,5-lactone + H2O <=> D-Gluconic acid (R01519, EC 3.1.1.17). Catalysed by gluconolactonase: G5S35_29430, G5S35_32525, G5S35_34175, G5S35_36400.

## Modules complete in this genome
  Serine biosynthesis, glycerate-3P => serine (M00020)
  Citrate cycle, first carbon oxidation, oxaloacetate => 2-oxoglutarate (M00010)
  Citrate cycle, second carbon oxidation, 2-oxoglutarate => oxaloacetate (M00011)
  Glyoxylate cycle (M00012)
  Glycolysis, core module involving three-carbon compounds (M00002)
  Pentose phosphate pathway (Pentose phosphate cycle) (M00004)
  PRPP biosynthesis, ribose-5P => PRPP (M00005)
  Pentose phosphate pathway, oxidative phase, glucose-6P => ribulose-5P (M00006)
  Pentose phosphate pathway, non-oxidative phase, fructose-6P => ribose-5P (M00007)
  Entner-Doudoroff pathway, glucose-6P => glyceraldehyde-3P + pyruvate (M00008)
  Citrate cycle (TCA cycle, Krebs cycle) (M00009)
  Glycine cleavage system (M00621)
  Phosphate acetyltransferase-acetate kinase pathway, acetyl-CoA => acetate (M00579)
  CAM (Crassulacean acid metabolism), dark (M00168)
  Pyruvate oxidation, pyruvate => acetyl-CoA (M00307)
  Methylcitrate cycle (M00982)
